Propanoate metabolism in Dorea formicigenerans
Subsystem of Dorea_formicigenerans (ChildrenGutMicrobialGEMs), a genome-scale metabolic model of Dorea formicigenerans. It holds 6 reactions.

reaction | equation | compartment | EC | gene rule | PMID
Glycerone-phosphate phospho-lyase | Glycerone-phosphate → H+ + Phosphate + 2-Oxopropanal | cyrosol | 4.2.3.3 | - | -
(S)-2-Methyl-3-oxopropanoyl-CoA carboxy-lyase | H+ + D-methylmalonyl-CoA → CO2 + Propionyl-CoA | cyrosol | 4.1.1.41 | - | -
acetyl-CoA:phosphate acetyltransferase | H+ + Phosphate + Propionyl-CoA ⇌ CoA + Propionyl phosphate | cyrosol | 2.3.1.- | - | -
ATP:acetate phosphotransferase | H+ + ATP + Propionate ⇌ ADP + Propionyl phosphate | cyrosol | 2.7.2.1 | - | -
Acetyl-CoA:formate C-acetyltransferase | CoA + 2-Oxobutyrate ⇌ Formate + Propionyl-CoA | cyrosol | 2.3.1.- | - | -
Propane-1,2-diol:NAD+ oxidoreductase | NAD + 1,2-Propanediol ⇌ H+ + NADH + L-Lactaldehyde | cyrosol | 1.1.1.77 | - | -